# Chloroalkane and chloroalkene degradation - Shigella flexneri 8401 (serotype 5b)
KEGG pathway sfv00625
Organism: Shigella flexneri 8401 (serotype 5b) (Prokaryotes > Bacteria > Enterobacteria > Shigella)
Genes are placed on KEGG's reference pathway by orthology. The organism may not use every step.
Class: Metabolism > Xenobiotics biodegradation and metabolism

## Reactions
trans-3-Chloro-2-propene-1-ol => trans-3-Chloroallyl aldehyde. trans-3-Chloro-2-propene-1-ol + NAD+ <=> trans-3-Chloroallyl aldehyde + NADH + H+ (R05233, EC 1.1.1.1). Catalysed by acetaldehyde dehydrogenase / alcohol dehydrogenase: adhE (SFV_1253); alcohol dehydrogenase: yiaY (SFV_3944).
cis-3-Chloro-2-propene-1-ol => cis-3-Chloroallyl aldehyde. cis-3-Chloro-2-propene-1-ol + NAD+ <=> cis-3-Chloroallyl aldehyde + NADH + H+ (R05234, EC 1.1.1.1). Catalysed by acetaldehyde dehydrogenase / alcohol dehydrogenase: adhE; alcohol dehydrogenase: yiaY.
